iRJ1321_auto (svooss/iSO1949_N_oceanica-GEM): Lipid metabolism: Glycerophospholipid metabolism
Organism: an organism or community that the file does not name
96 reactions and 77 genes.

1. phosphatidylglycerol phosphate phosphatase (n-C16 1), EC 3.1.3.27
   H2O + Phosphatidylglycerophosphate (c16:1) => Orthophosphate + Phosphatidylglycerol (c16:1)  (mitochondrion)
   Genes: Naga_100038g4

2. phosphatidylglycerol phosphate phosphatase (n-C18 2), EC 3.1.3.27
   H2O + Phosphatidylglycerophosphate (c18:2) => Orthophosphate + Phosphatidylglycerol (c18:2)  (mitochondrion)
   Genes: Naga_100038g4

3. phosphatidylglycerol phosphate phosphatase (n-C20 4), EC 3.1.3.27
   H2O + Phosphatidylglycerophosphate (c20:4) => Orthophosphate + Phosphatidylglycerol (c20:4)  (mitochondrion)
   Genes: Naga_100038g4

4. phosphatidylglycerol phosphate phosphatase (n-C20 5), EC 3.1.3.27
   H2O + Phosphatidylglycerophosphate (c20:5) => Orthophosphate + Phosphatidylglycerol (c20:5)  (mitochondrion)
   Genes: Naga_100038g4

5. acetylcholinesterase, EC 3.1.1.7
   H2O + Acetylcholine => H+ + Acetate + Choline  (cytoplasm)
   Genes: Naga_100005g92

6. choline kinase, EC 2.7.1.32
   Adenosine 5-triphosphate + Choline => H+ + Adenosine 5-diphosphate + Choline phosphate  (cytoplasm)
   Genes: Naga_100090g21

7. choline-phosphate cytidylyltransferase, EC 2.7.7.15
   H+ + Cytidine 5-triphosphate + Choline phosphate => Diphosphate + CDP-choline  (cytoplasm)
   Genes: Naga_100049g31

8. diacylglycerol cholinephosphotransferase  (n-C14 0), EC 2.7.8.2
   1,2-Diacyl-sn-glycerol (C14:0) + CDP-choline => H+ + Cytidine-5-monophosphate + Phosphatidylcholine (c14:0)  (cytoplasm)
   Genes: Naga_100005g133

9. diacylglycerol cholinephosphotransferase  (n-C16 0), EC 2.7.8.2
   1,2-Diacyl-sn-glycerol (C16:0) + CDP-choline => H+ + Cytidine-5-monophosphate + Phosphatidylcholine (c16:0)  (cytoplasm)
   Genes: Naga_100005g133

10. diacylglycerol cholinephosphotransferase  (n-C16 1), EC 2.7.8.2
   1,2-Diacyl-sn-glycerol (C16:1) + CDP-choline => H+ + Cytidine-5-monophosphate + Phosphatidylcholine (c16:1)  (cytoplasm)
   Genes: Naga_100005g133

11. diacylglycerol cholinephosphotransferase  (n-C18 1), EC 2.7.8.2
   1,2-Diacyl-sn-glycerol (C18:1) + CDP-choline => H+ + Cytidine-5-monophosphate + Phosphatidylcholine (c18:1)  (cytoplasm)
   Genes: Naga_100005g133

12. diacylglycerol cholinephosphotransferase  (n-C20 4), EC 2.7.8.2
   1,2-Diacyl-sn-glycerol (C20:4) + CDP-choline => H+ + Cytidine-5-monophosphate + Phosphatidylcholine (c20:4)  (cytoplasm)
   Genes: Naga_100005g133

13. diacylglycerol cholinephosphotransferase  (n-C20 5), EC 2.7.8.2
   1,2-Diacyl-sn-glycerol (C20:5) + CDP-choline => H+ + Cytidine-5-monophosphate + Phosphatidylcholine (c20:5)  (cytoplasm)
   Genes: Naga_100005g133

14. diacylglycerol cholinephosphotransferase  (n-C18 2), EC 2.7.8.2
   1,2-Diacyl-sn-glycerol (C18:2) + CDP-choline => H+ + Cytidine-5-monophosphate + Phosphatidylcholine (c18:2)  (cytoplasm)
   Genes: Naga_100005g133

15. phosphatidyl-n-methylethanolamine n-methyltransferase, EC 2.1.1.71
   S-Adenosyl-L-methionine + Phosphatidyl-N-methylethanolamine => H+ + S-Adenosyl-L-homocysteine + Phosphatidyl-N-dimethylethanolamine  (cytoplasm)
   Genes: Naga_100009g73

16. phosphoglycerol geranylgeranyltransferase, EC 2.5.1.41
   Geranylgeranyl diphosphate + sn-Glycerol 1-phosphate => Diphosphate + 3-(O-Geranylgeranyl)-sn-glycerol 1-phosphate  (chloroplast)
   Genes: Naga_100011g94

17. glycerol-3-phosphate dehydrogenase (nad+), EC 1.1.1.8
   H+ + Reduced nicotinamide adenine dinucleotide + Dihydroxyacetone phosphate => NAD+ + sn-Glycerol 3-phosphate  (cytoplasm)
   Genes: Naga_100430g2 or Naga_100217g6 or Naga_100014g69 or Naga_100042g20 or Naga_101365g1

18. Phosphatidylglycerol synthase (n-C16 0), EC 2.7.8.5
   CDP-diacylglycerol (n-c16:0) + sn-Glycerol 3-phosphate => H+ + Cytidine-5-monophosphate + Phosphatidylglycerophosphate (c16:0)  (cytoplasm)
   Genes: Naga_101156g2 or Naga_100081g13 or Naga_101812g1 or Naga_100114g5

19. Phosphatidylglycerol synthase (n-C16 1), EC 2.7.8.5
   CDP-diacylglycerol (n-c16:1) + sn-Glycerol 3-phosphate => H+ + Cytidine-5-monophosphate + Phosphatidylglycerophosphate (c16:1)  (cytoplasm)
   Genes: Naga_101156g2 or Naga_100081g13 or Naga_101812g1 or Naga_100114g5

20. Phosphatidylglycerol synthase (n-C18 2), EC 2.7.8.5
   CDP-diacylglycerol (n-c18:2) + sn-Glycerol 3-phosphate => H+ + Cytidine-5-monophosphate + Phosphatidylglycerophosphate (c18:2)  (cytoplasm)
   Genes: Naga_101156g2 or Naga_100081g13 or Naga_101812g1 or Naga_100114g5

21. Phosphatidylglycerol synthase (n-C20 4), EC 2.7.8.5
   CDP-diacylglycerol (n-c20:4) + sn-Glycerol 3-phosphate => H+ + Cytidine-5-monophosphate + Phosphatidylglycerophosphate (c20:4)  (cytoplasm)
   Genes: Naga_101156g2 or Naga_100081g13 or Naga_101812g1 or Naga_100114g5

22. Phosphatidylglycerol synthase (n-C20 5), EC 2.7.8.5
   CDP-diacylglycerol (n-c20:5) + sn-Glycerol 3-phosphate => H+ + Cytidine-5-monophosphate + Phosphatidylglycerophosphate (c20:5)  (cytoplasm)
   Genes: Naga_101156g2 or Naga_100081g13 or Naga_101812g1 or Naga_100114g5

23. Phosphatidylglycerol synthase (n-C14 0), EC 2.7.8.5
   CDP-diacylglycerol (n-c14:0) + sn-Glycerol 3-phosphate => H+ + Cytidine-5-monophosphate + Phosphatidylglycerophosphate (c14:0)  (cytoplasm)
   Genes: Naga_101156g2 or Naga_100081g13 or Naga_101812g1 or Naga_100114g5

24. Phosphatidylglycerol synthase (n-C18 0), EC 2.7.8.5
   CDP-diacylglycerol (n-c18:0) + sn-Glycerol 3-phosphate => H+ + Cytidine-5-monophosphate + Phosphatidylglycerophosphate (c18:0)  (cytoplasm)
   Genes: Naga_101156g2 or Naga_100081g13 or Naga_101812g1 or Naga_100114g5

25. Phosphatidylglycerol synthase (n-C18 1), EC 2.7.8.5
   CDP-diacylglycerol (n-c18:1) + sn-Glycerol 3-phosphate => H+ + Cytidine-5-monophosphate + Phosphatidylglycerophosphate (c18:1)  (cytoplasm)
   Genes: Naga_101156g2 or Naga_100081g13 or Naga_101812g1 or Naga_100114g5

26. serine decarboxylase, EC 4.1.1.-
   H+ + L-Serine => CO2 + Ethanolamine  (cytoplasm)
   Genes: Naga_100805g1

27. ethanolamine kinase, EC 2.7.1.82
   Adenosine 5-triphosphate + Ethanolamine => H+ + Adenosine 5-diphosphate + Ethanolamine phosphate  (cytoplasm)
   Genes: Naga_100331g3

28. ethanolamine-phosphate cytidylyltransferase, EC 2.7.7.14
   H+ + Cytidine 5-triphosphate + Ethanolamine phosphate => Diphosphate + Cytidine diphosphate ethanolamine  (cytoplasm)
   Genes: Naga_100004g40

29. phosphoethanolamine n-methyltransferase, EC 2.1.1.103
   S-Adenosyl-L-methionine + Ethanolamine phosphate => H+ + S-Adenosyl-L-homocysteine + N-Methylethanolamine phosphate  (cytoplasm)
   Genes: Naga_100219g4

30. phosphoethanolamine n-methyltransferase, EC 2.1.1.103
   S-Adenosyl-L-methionine + N-Methylethanolamine phosphate => H+ + S-Adenosyl-L-homocysteine + Phosphodimethylethanolamine  (cytoplasm)
   Genes: Naga_100219g4

31. phosphoethanolamine n-methyltransferase, EC 2.1.1.103
   S-Adenosyl-L-methionine + Phosphodimethylethanolamine => H+ + S-Adenosyl-L-homocysteine + Choline phosphate  (cytoplasm)
   Genes: Naga_100219g4

32. diacylglycerol o-acyltransferase (n-C18 2), EC 2.3.1.20
   (9Z,12Z)-Octadecadienoyl-CoA + 1,2-Diacyl-sn-glycerol (C18:2) => CoA + Triacylglycerol (C18:2)  (cytoplasm)
   Genes: Naga_100030g42 or Naga_100018g41 or Naga_100010g31 or Naga_100004g173 or Naga_100028g44 or Naga_100071g18 or Naga_100114g6 or Naga_100682g2 or Naga_100343g3 or Naga_101968g1 or Naga_100010g4 or Naga_100006g86

33. diacylglycerol o-acyltransferase (n-C18 3), EC 2.3.1.20
   (9Z,12Z,15Z)-Octadecatrienoyl-CoA + 1,2-Diacyl-sn-glycerol (C18:3) => CoA + Triacylglycerol (C18:3)  (cytoplasm)
   Genes: Naga_100030g42 or Naga_100018g41 or Naga_100010g31 or Naga_100004g173 or Naga_100028g44 or Naga_100071g18 or Naga_100114g6 or Naga_100682g2 or Naga_100343g3 or Naga_101968g1 or Naga_100010g4 or Naga_100006g86

34. diacylglycerol o-acyltransferase (n-C18 3), EC 2.3.1.20
   gamma-Linolenoyl-CoA + 1,2-Diacyl-sn-glycerol (C18:3) => CoA + Triacylglycerol (C18:3)  (cytoplasm)
   Genes: Naga_100030g42 or Naga_100018g41 or Naga_100010g31 or Naga_100004g173 or Naga_100028g44 or Naga_100071g18 or Naga_100114g6 or Naga_100682g2 or Naga_100343g3 or Naga_101968g1 or Naga_100010g4 or Naga_100006g86

35. diacylglycerol o-acyltransferase (n-C20 4), EC 2.3.1.20
   arachidoyl-CoA + 1,2-Diacyl-sn-glycerol (C20:4) => CoA + Triacylglycerol (C20:4)  (cytoplasm)
   Genes: Naga_100030g42 or Naga_100018g41 or Naga_100010g31 or Naga_100004g173 or Naga_100028g44 or Naga_100071g18 or Naga_100114g6 or Naga_100682g2 or Naga_100343g3 or Naga_101968g1 or Naga_100010g4 or Naga_100006g86

36. cdp-diacylglycerol phosphatidylhydrolase, EC 3.6.1.26
   H2O + CDP-diacylglycerol (n-c16:0) => 2 H+ + Cytidine-5-monophosphate + Phosphatidate (16:0)  (cytoplasm)
   Genes: Naga_100035g27

37. cdp-diacylglycerol phosphatidylhydrolase, EC 3.6.1.26
   H2O + CDP-diacylglycerol (n-c16:1) => 2 H+ + Cytidine-5-monophosphate + Phosphatidate (16:1)  (cytoplasm)
   Genes: Naga_100035g27

38. cdp-diacylglycerol phosphatidylhydrolase, EC 3.6.1.26
   H2O + CDP-diacylglycerol (n-c18:2) => 2 H+ + Cytidine-5-monophosphate + Phosphatidate (18:2)  (cytoplasm)
   Genes: Naga_100035g27

39. cdp-diacylglycerol phosphatidylhydrolase, EC 3.6.1.26
   H2O + CDP-diacylglycerol (n-c20:4) => 2 H+ + Cytidine-5-monophosphate + Phosphatidate (20:4)  (cytoplasm)
   Genes: Naga_100035g27

40. cdp-diacylglycerol phosphatidylhydrolase, EC 3.6.1.26
   H2O + CDP-diacylglycerol (n-c20:5) => 2 H+ + Cytidine-5-monophosphate + Phosphatidate (20:5)  (cytoplasm)
   Genes: Naga_100035g27

41. Phosphatidylglycerol synthase (n-C16 0), EC 2.7.8.5
   CDP-diacylglycerol (n-c16:0) + sn-Glycerol 3-phosphate => H+ + Phosphatidylglycerophosphate (c16:0) + Cytidine-5-monophosphate  (chloroplast)
   Genes: Naga_101156g2 or Naga_100081g13 or Naga_101812g1 or Naga_100114g5

42. phosphatidylglycerol phosphate phosphatase (n-C16 0), EC 3.1.3.27
   H2O + Phosphatidylglycerophosphate (c16:0) => Orthophosphate + Phosphatidylglycerol (c16:0)  (chloroplast)
   Genes: Naga_100038g4

43. Phosphatidylglycerol synthase (n-C16 0), EC 2.7.8.5
   CDP-diacylglycerol (n-c16:0) + sn-Glycerol 3-phosphate => H+ + Phosphatidylglycerophosphate (c16:0) + Cytidine-5-monophosphate  (mitochondrion)
   Genes: Naga_101156g2 or Naga_100081g13 or Naga_101812g1 or Naga_100114g5

44. phosphatidylglycerol phosphate phosphatase (n-C16 0), EC 3.1.3.27
   H2O + Phosphatidylglycerophosphate (c16:0) => Orthophosphate + Phosphatidylglycerol (c16:0)  (mitochondrion)
   Genes: Naga_100038g4

45. Phosphatidylglycerol synthase (n-C16 1), EC 2.7.8.5
   CDP-diacylglycerol (n-c16:1) + sn-Glycerol 3-phosphate => H+ + Phosphatidylglycerophosphate (c16:1) + Cytidine-5-monophosphate  (chloroplast)
   Genes: Naga_101156g2 or Naga_100081g13 or Naga_101812g1 or Naga_100114g5

46. phosphatidylglycerol phosphate phosphatase (n-C16 1), EC 3.1.3.27
   H2O + Phosphatidylglycerophosphate (c16:1) => Orthophosphate + Phosphatidylglycerol (c16:1)  (chloroplast)
   Genes: Naga_100038g4

47. Phosphatidylglycerol synthase (n-C18 2), EC 2.7.8.5
   CDP-diacylglycerol (n-c18:2) + sn-Glycerol 3-phosphate => H+ + Phosphatidylglycerophosphate (c18:2) + Cytidine-5-monophosphate  (chloroplast)
   Genes: Naga_101156g2 or Naga_100081g13 or Naga_101812g1 or Naga_100114g5

48. phosphatidylglycerol phosphate phosphatase (n-C18 2), EC 3.1.3.27
   H2O + Phosphatidylglycerophosphate (c18:2) => Orthophosphate + Phosphatidylglycerol (c18:2)  (chloroplast)
   Genes: Naga_100038g4

49. Phosphatidylglycerol synthase (n-C20 4), EC 2.7.8.5
   CDP-diacylglycerol (n-c20:4) + sn-Glycerol 3-phosphate => H+ + Phosphatidylglycerophosphate (c20:4) + Cytidine-5-monophosphate  (chloroplast)
   Genes: Naga_101156g2 or Naga_100081g13 or Naga_101812g1 or Naga_100114g5

50. phosphatidylglycerol phosphate phosphatase (n-C20 4), EC 3.1.3.27
   H2O + Phosphatidylglycerophosphate (c20:4) => Orthophosphate + Phosphatidylglycerol (c20:4)  (chloroplast)
   Genes: Naga_100038g4

51. Phosphatidylglycerol synthase (n-C20 5), EC 2.7.8.5
   CDP-diacylglycerol (n-c20:5) + sn-Glycerol 3-phosphate => H+ + Phosphatidylglycerophosphate (c20:5) + Cytidine-5-monophosphate  (chloroplast)
   Genes: Naga_101156g2 or Naga_100081g13 or Naga_101812g1 or Naga_100114g5

52. phosphatidylglycerol phosphate phosphatase (n-C20 5), EC 3.1.3.27
   H2O + Phosphatidylglycerophosphate (c20:5) => Orthophosphate + Phosphatidylglycerol (c20:5)  (chloroplast)
   Genes: Naga_100038g4

53. choline kinase, EC 2.7.1.32
   Adenosine 5-triphosphate + Choline => Adenosine 5-diphosphate + H+ + Choline phosphate  (mitochondrion)
   Genes: Naga_100090g21

54. Phosphatidylglycerol synthase (n-C14 0), EC 2.7.8.5
   sn-Glycerol 3-phosphate + CDP-diacylglycerol (n-c14:0) => H+ + Cytidine-5-monophosphate + Phosphatidylglycerophosphate (c14:0)  (chloroplast)
   Genes: Naga_101156g2 or Naga_100081g13 or Naga_101812g1 or Naga_100114g5

55. phosphatidylglycerol phosphate phosphatase (n-C14 0), EC 3.1.3.27
   H2O + Phosphatidylglycerophosphate (c14:0) => Orthophosphate + Phosphatidylglycerol (c14:0)  (chloroplast)
   Genes: Naga_100038g4

56. Phosphatidylglycerol synthase (n-C14 0), EC 2.7.8.5
   sn-Glycerol 3-phosphate + CDP-diacylglycerol (n-c14:0) => H+ + Cytidine-5-monophosphate + Phosphatidylglycerophosphate (c14:0)  (mitochondrion)
   Genes: Naga_101156g2 or Naga_100081g13 or Naga_101812g1 or Naga_100114g5

57. 1-acylglycerophosphoethanolamine O-acyltransferase (n-C14 0)
   myristoyl-CoA + 1-14:0-2-lysophosphatidylethanolamine => CoA + Phosphatidylethanolamine (c14:0)  (cytoplasm)
   Genes: Naga_100007g86

58. cdp-diacylglycerol phosphatidylhydrolase, EC 3.6.1.26
   H2O + CDP-diacylglycerol (n-c18:0) => 2 H+ + Cytidine-5-monophosphate + Phosphatidate (18:0)  (cytoplasm)
   Genes: Naga_100035g27

59. cdp-diacylglycerol phosphatidylhydrolase, EC 3.6.1.26
   H2O + CDP-diacylglycerol (n-c18:1) => 2 H+ + Cytidine-5-monophosphate + Phosphatidate (18:1)  (cytoplasm)
   Genes: Naga_100035g27

60. cdp-diacylglycerol phosphatidylhydrolase, EC 3.6.1.26
   H2O + CDP-diacylglycerol (n-c14:0) => 2 H+ + Cytidine-5-monophosphate + Phosphatidate (14:0)  (cytoplasm)
   Genes: Naga_100035g27

61. Phosphatidylglycerol synthase (n-C18 0), EC 2.7.8.5
   sn-Glycerol 3-phosphate + CDP-diacylglycerol (n-c18:0) => H+ + Cytidine-5-monophosphate + Phosphatidylglycerophosphate (c18:0)  (chloroplast)
   Genes: Naga_101156g2 or Naga_100081g13 or Naga_101812g1 or Naga_100114g5

62. phosphatidylglycerol phosphate phosphatase (n-C18 0), EC 3.1.3.27
   H2O + Phosphatidylglycerophosphate (c18:0) => Orthophosphate + Phosphatidylglycerol (c18:0)  (chloroplast)
   Genes: Naga_100038g4

63. Phosphatidylglycerol synthase (n-C18 1), EC 2.7.8.5
   sn-Glycerol 3-phosphate + CDP-diacylglycerol (n-c18:1) => H+ + Cytidine-5-monophosphate + Phosphatidylglycerophosphate (c18:1)  (chloroplast)
   Genes: Naga_101156g2 or Naga_100081g13 or Naga_101812g1 or Naga_100114g5

64. phosphatidylglycerol phosphate phosphatase (n-C18 1), EC 3.1.3.27
   H2O + Phosphatidylglycerophosphate (c18:1) => Orthophosphate + Phosphatidylglycerol (c18:1)  (chloroplast)
   Genes: Naga_100038g4

65. phosphatidylglycerol phosphate phosphatase (n-C18 0), EC 3.1.3.27
   H2O + Phosphatidylglycerophosphate (c18:0) => Orthophosphate + Phosphatidylglycerol (c18:0)  (mitochondrion)
   Genes: Naga_100038g4

66. phosphatidylglycerol phosphate phosphatase (n-C18 1), EC 3.1.3.27
   H2O + Phosphatidylglycerophosphate (c18:1) => Orthophosphate + Phosphatidylglycerol (c18:1)  (mitochondrion)
   Genes: Naga_100038g4

67. phospholipase a2, EC 3.1.1.4
   H2O + Phosphatidylethanolamine (c16:0) => H+ + Hexadecanoic acid + 1-16:0-2-lysophosphatidylethanolamine  (cytoplasm)
   Genes: Naga_100009g65 or Naga_100361g6 or Naga_100001g29

68. 1-acylglycerophosphoethanolamine O-acyltransferase
   Hexadecanoyl-CoA + 1-16:0-2-lysophosphatidylethanolamine => CoA + Phosphatidylethanolamine (c16:0)  (cytoplasm)
   Genes: Naga_100007g86

69. phospholipase a2, EC 3.1.1.4
   H2O + Phosphatidylethanolamine (c16:1) => H+ + palmitoleate + 1-16:1(9Z)-2-lysophosphatidylethanolamine  (cytoplasm)
   Genes: Naga_100009g65 or Naga_100361g6 or Naga_100001g29

70. 1-acylglycerophosphoethanolamine O-acyltransferase
   hexadecenoyl-CoA + 1-16:1(9Z)-2-lysophosphatidylethanolamine => CoA + Phosphatidylethanolamine (c16:1)  (cytoplasm)
   Genes: Naga_100007g86

71. phospholipase a2, EC 3.1.1.4
   H2O + Phosphatidylethanolamine (c20:4) => H+ + Arachidonic acid + 1-20:4-2-lysophosphatidylethanolamine  (cytoplasm)
   Genes: Naga_100009g65 or Naga_100361g6 or Naga_100001g29

72. 1-acylglycerophosphoethanolamine O-acyltransferase
   (8Z,11Z,14Z,17Z)-Icosatetraenoyl-CoA (n-c20:4) + 1-20:4-2-lysophosphatidylethanolamine => CoA + Phosphatidylethanolamine (c20:4)  (cytoplasm)
   Genes: Naga_100007g86

73. phospholipase a2, EC 3.1.1.4
   H2O + Phosphatidylethanolamine (c20:5) => H+ + (5Z,8Z,11Z,14Z,17Z)-Icosapentaenoic acid + 1-20:5(5Z,8Z,11Z,14Z,17Z)-2-lysophosphatidylethanolamine  (cytoplasm)
   Genes: Naga_100009g65 or Naga_100361g6 or Naga_100001g29

74. 1-acylglycerophosphoethanolamine O-acyltransferase
   (5Z,8Z,11Z,14Z,17Z)-Icosapentaenoyl-CoA + 1-20:5(5Z,8Z,11Z,14Z,17Z)-2-lysophosphatidylethanolamine => CoA + Phosphatidylethanolamine (c20:5)  (cytoplasm)
   Genes: Naga_100007g86

75. diacylglycerol o-acyltransferase (n-C14 0), EC 2.3.1.20
   myristoyl-CoA + 1,2-Diacyl-sn-glycerol (C14:0) => CoA + Triacylglycerol (C14:0)  (cytoplasm)
   Genes: Naga_100030g42 or Naga_100018g41 or Naga_100010g31 or Naga_100004g173 or Naga_100028g44 or Naga_100071g18 or Naga_100114g6 or Naga_100682g2 or Naga_100343g3 or Naga_101968g1 or Naga_100010g4 or Naga_100006g86

76. triacylglycerol lipase (n-C14 0), EC 3.1.1.3
   H2O + Triacylglycerol (C14:0) => H+ + Tetradecanoate + 1,2-Diacyl-sn-glycerol (C14:0)  (cytoplasm)
   Genes: Naga_100055g28 or Naga_100677g1 or Naga_100045g8 or Naga_100193g8 or Naga_100133g7 or Naga_100008g63 or Naga_100530g1 or Naga_100101g8 or Naga_100046g19 or Naga_100144g12 or Naga_100150g1 or Naga_100016g73 or Naga_100426g5 or Naga_102309g1 or Naga_100039g12 or Naga_100065g28 or Naga_100598g1 or Naga_100043g24 or Naga_100012g35 or Naga_100331g4 or Naga_100271g1 or Naga_101884g1 or Naga_100233g6 or Naga_100011g88 or Naga_100529g6 or Naga_100057g25 or Naga_101744g1 or Naga_100020g21 or Naga_100062g1 or Naga_100171g1 or Naga_100180g7 or Naga_100016g85 or Naga_100241g4 or Naga_100101g12 or Naga_100104g14 or Naga_100247g4 or Naga_100718g2 or Naga_100013g62 or Naga_100033g26 or Naga_100091g1

77. diacylglycerol o-acyltransferase (n-C16 0), EC 2.3.1.20
   Hexadecanoyl-CoA + 1,2-Diacyl-sn-glycerol (C16:0) => CoA + Triacylglycerol (C16:0)  (cytoplasm)
   Genes: Naga_100030g42 or Naga_100018g41 or Naga_100010g31 or Naga_100004g173 or Naga_100028g44 or Naga_100071g18 or Naga_100114g6 or Naga_100682g2 or Naga_100343g3 or Naga_101968g1 or Naga_100010g4 or Naga_100006g86

78. triacylglycerol lipase (n-C16 0), EC 3.1.1.3
   H2O + Triacylglycerol (C16:0) => H+ + Hexadecanoic acid + 1,2-Diacyl-sn-glycerol (C16:0)  (cytoplasm)
   Genes: Naga_100055g28 or Naga_100677g1 or Naga_100045g8 or Naga_100193g8 or Naga_100133g7 or Naga_100008g63 or Naga_100530g1 or Naga_100101g8 or Naga_100046g19 or Naga_100144g12 or Naga_100150g1 or Naga_100016g73 or Naga_100426g5 or Naga_102309g1 or Naga_100039g12 or Naga_100065g28 or Naga_100598g1 or Naga_100043g24 or Naga_100012g35 or Naga_100331g4 or Naga_100271g1 or Naga_101884g1 or Naga_100233g6 or Naga_100011g88 or Naga_100529g6 or Naga_100057g25 or Naga_101744g1 or Naga_100020g21 or Naga_100062g1 or Naga_100171g1 or Naga_100180g7 or Naga_100016g85 or Naga_100241g4 or Naga_100101g12 or Naga_100104g14 or Naga_100247g4 or Naga_100718g2 or Naga_100013g62 or Naga_100033g26 or Naga_100091g1

79. diacylglycerol o-acyltransferase (n-C16 1), EC 2.3.1.20
   hexadecenoyl-CoA + 1,2-Diacyl-sn-glycerol (C16:1) => CoA + Triacylglycerol (C16:1)  (cytoplasm)
   Genes: Naga_100030g42 or Naga_100018g41 or Naga_100010g31 or Naga_100004g173 or Naga_100028g44 or Naga_100071g18 or Naga_100114g6 or Naga_100682g2 or Naga_100343g3 or Naga_101968g1 or Naga_100010g4 or Naga_100006g86

80. triacylglycerol lipase (n-C16 1), EC 3.1.1.3
   H2O + Triacylglycerol (C16:1) => H+ + palmitoleate + 1,2-Diacyl-sn-glycerol (C16:1)  (cytoplasm)
   Genes: Naga_100055g28 or Naga_100677g1 or Naga_100045g8 or Naga_100193g8 or Naga_100133g7 or Naga_100008g63 or Naga_100530g1 or Naga_100101g8 or Naga_100046g19 or Naga_100144g12 or Naga_100150g1 or Naga_100016g73 or Naga_100426g5 or Naga_102309g1 or Naga_100039g12 or Naga_100065g28 or Naga_100598g1 or Naga_100043g24 or Naga_100012g35 or Naga_100331g4 or Naga_100271g1 or Naga_101884g1 or Naga_100233g6 or Naga_100011g88 or Naga_100529g6 or Naga_100057g25 or Naga_101744g1 or Naga_100020g21 or Naga_100062g1 or Naga_100171g1 or Naga_100180g7 or Naga_100016g85 or Naga_100241g4 or Naga_100101g12 or Naga_100104g14 or Naga_100247g4 or Naga_100718g2 or Naga_100013g62 or Naga_100033g26 or Naga_100091g1

81. diacylglycerol o-acyltransferase (n-C18 0), EC 2.3.1.20
   Stearoyl-CoA + 1,2-Diacyl-sn-glycerol (C18:0) => CoA + Triacylglycerol (C18:0)  (cytoplasm)
   Genes: Naga_100030g42 or Naga_100018g41 or Naga_100010g31 or Naga_100004g173 or Naga_100028g44 or Naga_100071g18 or Naga_100114g6 or Naga_100682g2 or Naga_100343g3 or Naga_101968g1 or Naga_100010g4 or Naga_100006g86

82. triacylglycerol lipase (n-C18 0), EC 3.1.1.3
   H2O + Triacylglycerol (C18:0) => H+ + Octadecanoic acid + 1,2-Diacyl-sn-glycerol (C18:0)  (cytoplasm)
   Genes: Naga_100055g28 or Naga_100677g1 or Naga_100045g8 or Naga_100193g8 or Naga_100133g7 or Naga_100008g63 or Naga_100530g1 or Naga_100101g8 or Naga_100046g19 or Naga_100144g12 or Naga_100150g1 or Naga_100016g73 or Naga_100426g5 or Naga_102309g1 or Naga_100039g12 or Naga_100065g28 or Naga_100598g1 or Naga_100043g24 or Naga_100012g35 or Naga_100331g4 or Naga_100271g1 or Naga_101884g1 or Naga_100233g6 or Naga_100011g88 or Naga_100529g6 or Naga_100057g25 or Naga_101744g1 or Naga_100020g21 or Naga_100062g1 or Naga_100171g1 or Naga_100180g7 or Naga_100016g85 or Naga_100241g4 or Naga_100101g12 or Naga_100104g14 or Naga_100247g4 or Naga_100718g2 or Naga_100013g62 or Naga_100033g26 or Naga_100091g1

83. diacylglycerol o-acyltransferase (n-C18 1), EC 2.3.1.20
   (9Z)-Octadecenoyl-CoA + 1,2-Diacyl-sn-glycerol (C18:1) => CoA + Triacylglycerol (C18:1)  (cytoplasm)
   Genes: Naga_100030g42 or Naga_100018g41 or Naga_100010g31 or Naga_100004g173 or Naga_100028g44 or Naga_100071g18 or Naga_100114g6 or Naga_100682g2 or Naga_100343g3 or Naga_101968g1 or Naga_100010g4 or Naga_100006g86

84. triacylglycerol lipase (n-C18 1), EC 3.1.1.3
   H2O + Triacylglycerol (C18:1) => H+ + (9Z)-Octadecenoic acid + 1,2-Diacyl-sn-glycerol (C18:1)  (cytoplasm)
   Genes: Naga_100055g28 or Naga_100677g1 or Naga_100045g8 or Naga_100193g8 or Naga_100133g7 or Naga_100008g63 or Naga_100530g1 or Naga_100101g8 or Naga_100046g19 or Naga_100144g12 or Naga_100150g1 or Naga_100016g73 or Naga_100426g5 or Naga_102309g1 or Naga_100039g12 or Naga_100065g28 or Naga_100598g1 or Naga_100043g24 or Naga_100012g35 or Naga_100331g4 or Naga_100271g1 or Naga_101884g1 or Naga_100233g6 or Naga_100011g88 or Naga_100529g6 or Naga_100057g25 or Naga_101744g1 or Naga_100020g21 or Naga_100062g1 or Naga_100171g1 or Naga_100180g7 or Naga_100016g85 or Naga_100241g4 or Naga_100101g12 or Naga_100104g14 or Naga_100247g4 or Naga_100718g2 or Naga_100013g62 or Naga_100033g26 or Naga_100091g1

85. diacylglycerol o-acyltransferase (n-C20 5), EC 2.3.1.20
   (5Z,8Z,11Z,14Z,17Z)-Icosapentaenoyl-CoA + 1,2-Diacyl-sn-glycerol (C20:5) => CoA + Triacylglycerol (C20:5)  (cytoplasm)
   Genes: Naga_100030g42 or Naga_100018g41 or Naga_100010g31 or Naga_100004g173 or Naga_100028g44 or Naga_100071g18 or Naga_100114g6 or Naga_100682g2 or Naga_100343g3 or Naga_101968g1 or Naga_100010g4 or Naga_100006g86

86. triacylglycerol lipase (n-C20 5), EC 3.1.1.3
   H2O + Triacylglycerol (C20:5) => H+ + (5Z,8Z,11Z,14Z,17Z)-Icosapentaenoic acid + 1,2-Diacyl-sn-glycerol (C20:5)  (cytoplasm)
   Genes: Naga_100055g28 or Naga_100677g1 or Naga_100045g8 or Naga_100193g8 or Naga_100133g7 or Naga_100008g63 or Naga_100530g1 or Naga_100101g8 or Naga_100046g19 or Naga_100144g12 or Naga_100150g1 or Naga_100016g73 or Naga_100426g5 or Naga_102309g1 or Naga_100039g12 or Naga_100065g28 or Naga_100598g1 or Naga_100043g24 or Naga_100012g35 or Naga_100331g4 or Naga_100271g1 or Naga_101884g1 or Naga_100233g6 or Naga_100011g88 or Naga_100529g6 or Naga_100057g25 or Naga_101744g1 or Naga_100020g21 or Naga_100062g1 or Naga_100171g1 or Naga_100180g7 or Naga_100016g85 or Naga_100241g4 or Naga_100101g12 or Naga_100104g14 or Naga_100247g4 or Naga_100718g2 or Naga_100013g62 or Naga_100033g26 or Naga_100091g1

87. 1-acylglycerophosphoethanolamine O-acyltransferase (n-C18 0)
   Stearoyl-CoA + 1-18:0-2-lysophosphatidylethanolamine => CoA + Phosphatidylethanolamine (c18:0)  (cytoplasm)
   Genes: Naga_100007g86

88. phospholipase a2, EC 3.1.1.4
   H2O + Phosphatidylethanolamine (c18:0) => H+ + Octadecanoic acid + 1-18:0-2-lysophosphatidylethanolamine  (cytoplasm)
   Genes: Naga_100009g65 or Naga_100361g6 or Naga_100001g29

89. 1-acylglycerophosphoethanolamine O-acyltransferase (n-C18 1)
   (9Z)-Octadecenoyl-CoA + 1-18:1(9Z)-2-lysophosphatidylethanolamine => CoA + Phosphatidylethanolamine (c18:1)  (cytoplasm)
   Genes: Naga_100007g86

90. phospholipase a2, EC 3.1.1.4
   H2O + Phosphatidylethanolamine (c18:1) => H+ + (9Z)-Octadecenoic acid + 1-18:1(9Z)-2-lysophosphatidylethanolamine  (cytoplasm)
   Genes: Naga_100009g65 or Naga_100361g6 or Naga_100001g29

91. 1-acylglycerophosphoethanolamine O-acyltransferase (n-C18 2)
   (9Z,12Z)-Octadecadienoyl-CoA + 1-18:2(9Z,12Z)-2-lysophosphatidylethanolamine => CoA + Phosphatidylethanolamine (c18:2)  (cytoplasm)
   Genes: Naga_100007g86

92. phospholipase a2, EC 3.1.1.4
   H2O + Phosphatidylethanolamine (c18:2) => H+ + Linoleate + 1-18:2(9Z,12Z)-2-lysophosphatidylethanolamine  (cytoplasm)
   Genes: Naga_100009g65 or Naga_100361g6 or Naga_100001g29

93. 1-acylglycerophosphoethanolamine O-acyltransferase (n-C18 3)
   (9Z,12Z,15Z)-Octadecatrienoyl-CoA + 1-18:3-2-lysophosphatidylethanolamine => CoA + Phosphatidylethanolamine (c18:3)  (cytoplasm)
   Genes: Naga_100007g86

94. phospholipase a2, EC 3.1.1.4
   H2O + Phosphatidylethanolamine (c18:3) => (9Z,12Z,15Z)-Octadecatrienoic acid + 1-18:3-2-lysophosphatidylethanolamine  (cytoplasm)
   Genes: Naga_100009g65 or Naga_100361g6 or Naga_100001g29

95. 1-acylglycerophosphoethanolamine O-acyltransferase (n-C20 3)
   8,11,14-Icosatrienoyl-CoA + 1-20:3-2-lysophosphatidylethanolamine => CoA + Phosphatidylethanolamine (c20:3)  (cytoplasm)
   Genes: Naga_100007g86

96. phospholipase a2, EC 3.1.1.4
   H2O + Phosphatidylethanolamine (c20:3) => H+ + (8Z,11Z,14Z)-Icosatrienoic acid + 1-20:3-2-lysophosphatidylethanolamine  (cytoplasm)
   Genes: Naga_100009g65 or Naga_100361g6 or Naga_100001g29